Lactobacillus casei strain P1 (Tjmoutinho/Lactobacillus): Starch and sucrose metabolism
Organism: Lacticaseibacillus casei
12 reactions and 13 genes.
The model file names no subsystems; reactions are grouped by the subsystem or pathway that their identifiers have in BiGG, VMH, KEGG or MetaCyc, so a group may be only a fragment of its pathway.

1. ATP:alpha-D-glucose-1-phosphate adenylyltransferase, EC 2.7.7.27
   ATP + Glucose-1-phosphate ⇌ PPi + ADPglucose  (cytosol)
   Genes: 1582__SBML_DOTiSBML_DOT__peg_._1363 and 1582__SBML_DOTiSBML_DOT__peg_._1364

2. alpha,alpha-Trehalose:orthophosphate beta-D-glucosyltransferase, EC 2.4.1.64
   Phosphate + TRHL ⇌ D-Glucose + beta-D-Glucose 1-phosphate  (cytosol)
   Genes: 1582__SBML_DOTiSBML_DOT__peg_._2600

3. Maltose:phosphate 1-beta-D-glucosyltransferase, EC 2.4.1.8
   Phosphate + Maltose ⇌ D-Glucose + beta-D-Glucose 1-phosphate  (cytosol)
   Genes: 1582__SBML_DOTiSBML_DOT__peg_._2600

4. alpha,alpha-Trehalose-6-phosphate phosphoglucohydrolase, EC 3.2.1.122, 3.2.1.93
   H2O + Trehalose 6-phosphate ⇌ D-Glucose + D-glucose-6-phosphate  (cytosol)
   Genes: 1582__SBML_DOTiSBML_DOT__peg_._1127

5. Maltodextrin glucosidase (maltotriose), EC 2.4.1.8, 3.2.1.20
   H2O + Amylotriose ⇌ D-Glucose + Maltose  (cytosol)
   Genes: 1582__SBML_DOTiSBML_DOT__peg_._1007 or 1582__SBML_DOTiSBML_DOT__peg_._2996

6. alpha,alpha-Trehalose glucohydrolase, EC 3.2.1.28
   H2O + TRHL ⇌ 2 D-Glucose  (cytosol)
   Genes: 1582__SBML_DOTiSBML_DOT__peg_._1699

7. maltose glucohydrolase, EC 3.2.1.20
   H2O + Maltose → 2 D-Glucose  (cytosol)
   Genes: (1582__SBML_DOTiSBML_DOT__peg_._1007 or 1582__SBML_DOTiSBML_DOT__peg_._2996) or 1582__SBML_DOTiSBML_DOT__peg_._989

8. beta-D-Glucose 1-phosphate 1,6-phosphomutase, EC 5.4.2.6
   beta-D-Glucose 1-phosphate ⇌ beta-D-Glucose 6-phosphate  (cytosol)
   Genes: 1582__SBML_DOTiSBML_DOT__peg_._2599 or 1582__SBML_DOTiSBML_DOT__peg_._2599

9. cellobiose glucohydrolase, EC 3.2.1.21
   H2O + CELB → 2 beta-D-Glucose  (cytosol)
   Genes: 1582__SBML_DOTiSBML_DOT__peg_._1212

10. 3-phospho-D-glyceroyl-phosphate:alpha-D-glucose-1-phosphate 6-phosphotransferase, EC 2.7.1.106
   H+ + Glucose-1-phosphate + 1,3-Bisphospho-D-glycerate ⇌ 3-Phosphoglycerate + alpha-D-glucose-1,6-biphosphate  (cytosol)
   Genes: 1582__SBML_DOTiSBML_DOT__peg_._312

11. Maltose-6'-phosphate 6-phosphoglucohydrolase, EC 3.2.1.122
   H2O + maltose-6-phosphate → D-Glucose + D-glucose-6-phosphate  (cytosol)
   Genes: 1582__SBML_DOTiSBML_DOT__peg_._2492 or 1582__SBML_DOTiSBML_DOT__peg_._847

12. cellobiose glucohydrolase, EC 3.2.1.21, 3.2.1.74
   H2O + CELB → 2 D-Glucose  (cytosol)
   Genes: 1582__SBML_DOTiSBML_DOT__peg_._1212